Pathway: Quorum sensing - Candidatus Carsonella ruddii (Diaphorina cf. continua)
KEGG pathway crr02024
Organism: Candidatus Carsonella ruddii (Diaphorina cf. continua) (Prokaryotes > Bacteria > other Gammaproteobacteria > Carsonella)
Derived from the reference map by orthology, which does not show that the pathway is active here.
Class: Cellular Processes > Cellular community - prokaryotes

Quorum sensing (QS) is a regulatory system that allows bacteria to share information about cell density and adjust gene expression accordingly. All QS bacteria produce and release chemical signal molecules called autoinducers (AIs) that increase in concentration as a function of cell density. The most commonly studied AIs belong to one of the following three categories: acylated homoserine lactones, also referred to as AI-1, used by Gram-negative bacteria; peptide signals, used by Gram-positive bacteria; and AI-2, used by both Gram-negative and Gram-positive bacteria. QS can be divided into at least 4 steps: production of AIs by the bacterial cell; release of AIs, either actively or passively, into the surrounding environment; recognition of AIs by specific receptors; and leading to changes in gene regulation once they exceed a threshold concentration. The processes controlled by QS include virulence, competence, conjugation, antibiotic production, motility, sporulation, and biofilm formation.

## Genes
- trpE (CRDco_0410): anthranilate synthase component I [K01657; EC 4.1.3.27]
- trpG (CRDco_0420): anthranilate synthase component II [K01658; EC 4.1.3.27]
